981333.9 (emmamglass/ProbioticsAndWomensHealth): Exchange and demand reactions
Organism: Acinetobacter parvus DSM 16617 = CIP 108168
49 reactions.

Boundary reactions, extracellular, both ways: L-Valine; PAN; L-Glutamate; L-Histidine; Phosphate; Thiamin; Adenosine; L-Leucine; Pyridoxol; Mn2+; L-Proline; L-Tyrosine; Folate; L-Methionine; L-Tryptophan; L-Phenylalanine; Citrulline; D-Ribose; Na+; Mg; Nicotinamide; Co2+; K+; Tetrathionate; Cl-; Riboflavin; L-Asparagine; BIOT; Citrate; Oxaloacetate; Ca2+; Fe2+; D-Fructose; H2O; H+; methymenaquinol 7; Sulfite; L-Alanine; L-Arginine; L-Aspartate; L-Cysteine; L-Glutamine; Glycine; L-Isoleucine; L-Lysine; L-Serine; L-Threonine; D-Glucose.
Boundary reactions, cytosol, leaves the system: Biomass.